One subsystem of Path2Models BMID000000141203, a genome-scale metabolic model of Haemophilus somnus (strain 2336): 15 reactions and 20 genes.
The model assigns no subsystems; reactions are grouped by the KEGG pathway of their KEGG reaction, so a group may be only a fragment of its pathway. Arrows are two-way because the pipeline did not curate directions.

reaction | equation | compartment | EC | gene rule | PMID
ATP:L-aspartate 4-phosphotransferase | ATP + L-aspartate(1-) <=> 4-phosphonato-L-aspartic acid(2-) + ADP | intracellular | 2.7.2.4 | thrA [HSM_0349] or MetaCyc_GHWT_359_MONOMER | -
L-Aspartate-4-semialdehyde:NADP+ oxidoreductase (phosphorylating) | H(+) + 4-phosphonato-L-aspartic acid(2-) + NADPH <=> L-aspartate 4-semialdehyde + NADP(+) + phosphate | intracellular | 1.2.1.11 | asd [HSM_0472] or MetaCyc_GHWT_1396_MONOMER or MetaCyc_GHWT_485_MONOMER | -
L-Homoserine:NAD+ oxidoreductase | H(+) + NADH(2-) + L-aspartate 4-semialdehyde <=> L-homoserine zwitterion + NAD(+) | intracellular | 1.1.1.3 | thrA [HSM_0349] | -
L-homoserine:NADP+ oxidoreductase | H(+) + L-aspartate 4-semialdehyde + NADPH <=> L-homoserine zwitterion + NADP(+) | intracellular | 1.1.1.3 | thrA [HSM_0349] or MetaCyc_GHWT_359_MONOMER | -
2,3,4,5-Tetrahydrodipicolinate:NADP+ oxidoreductase | H(+) + NADPH + (S)-2,3-dihydrodipicolinate <=> (S)-2,3,4,5-tetrahydrodipicolinate(2-) + NADP(+) | intracellular | 1.3.1.26 | dapB [HSM_1304] | -
2,3,4,5-Tetrahydrodipicolinate:NAD+ oxidoreductase | H(+) + NADH(2-) + (S)-2,3-dihydrodipicolinate <=> (S)-2,3,4,5-tetrahydrodipicolinate(2-) + NAD(+) | intracellular | 1.3.1.26 | dapB [HSM_1304] | -
Succinyl-CoA:2,3,4,5-tetrahydropyridine-2,6-dicarboxylate N-succinyltransferase | H2O + (S)-2,3,4,5-tetrahydrodipicolinate(2-) + succinyl-CoA(5-) <=> CoA + L-2-succinylamino-6-oxoheptanedioate(3-) | intracellular | 2.3.1.117 | dapD [HSM_1252] | -
N-Succinyl-L-2,6-diaminoheptanedioate:2-oxoglutarate amino-transferase | L-2-succinylamino-6-oxoheptanedioate(3-) + L-glutamate <=> N-(3-carboxylatopropionyl)-LL-2,6-diaminopimelate(2-) + 2-oxoglutarate | intracellular | 2.6.1.17 | MetaCyc_GHWT_1439_MONOMER | -
N-Succinyl-LL-2,6-diaminoheptanedioate amidohydrolase | succinate(2-) + (2S,6S)-2,6-diaminopimelic acid dizwitterion <=> N-(3-carboxylatopropionyl)-LL-2,6-diaminopimelate(2-) + H2O | intracellular | 3.5.1.18 | dapE [HSM_0927] or MetaCyc_GHWT_959_MONOMER | -
R04336 | H(+) + H2O + (S)-2,3,4,5-tetrahydrodipicolinate(2-) <=> (S)-2-amino-6-oxopimelate | intracellular | 3.5.99.- | - | -
L-aspartate-4-semialdehyde hydro-lyase [adding pyruvate and cyclizing; (2S,4S)-4-hydroxy-2,3,4,5-tetrahydrodipicolinate-forming] | pyruvate + L-aspartate 4-semialdehyde <=> H(+) + H2O + (4S)-4-hydroxy-2,3,4,5-tetrahydro-(2S)-dipicolinate | intracellular | 4.3.3.-, 4.3.3.7 | dapA [HSM_1779] or MetaCyc_GHWT_1820_MONOMER | -
UDP-N-acetylmuramoyl-L-alanyl-D-glutamyl-meso-2,6-diaminoheptanedioate:D-alanyl-D-alanine ligase(ADP-forming) | H(+) + UDP-N-acetylmuramoyl-L-alanyl-D-glutamyl-6-carboxy-L-lysyl-D-alanyl-D-alanine + ADP + phosphate <=> UDP-N-acetylmuramoyl-L-alanyl-D-gamma-glutamyl-meso-2,6-diaminoheptanedioate(4-) + ATP + D-alanyl-D-alanine | intracellular | 6.3.2.10, 6.3.2.15 | murF [HSM_0624] or MetaCyc_GHWT_645_MONOMER | -
UDP-N-acetylmuramoyl-L-alanyl-D-glutamate:(L)-meso-2,6-diaminoheptanedioate gamma-ligase (ADP-forming) | H(+) + UDP-N-acetylmuramoyl-L-alanyl-D-gamma-glutamyl-meso-2,6-diaminoheptanedioate(4-) + ADP + phosphate <=> ATP + meso-2,6-diaminopimelic acid dizwitterion + UDP-N-acetylmuramoyl-L-alanyl-D-glutamate(4-) | intracellular | 6.3.2.13 | murE [HSM_0623] or MetaCyc_GHWT_644_MONOMER | -
LL-2,6-Diaminoheptanedioate 2-epimerase | (2S,6S)-2,6-diaminopimelic acid dizwitterion <=> meso-2,6-diaminopimelic acid dizwitterion | intracellular | 5.1.1.7 | dapF [HSM_0400] or MetaCyc_GHWT_410_MONOMER | -
meso-2,6-diaminoheptanedioate carboxy-lyase (L-lysine-forming) | H(+) + meso-2,6-diaminopimelic acid dizwitterion <=> CO(2) + L-lysinium(1+) | intracellular | 4.1.1.20 | lysA [HSM_1865] or MetaCyc_GHWT_1905_MONOMER | -

Genes: thrA, MetaCyc_GHWT_359_MONOMER, asd, MetaCyc_GHWT_1396_MONOMER, MetaCyc_GHWT_485_MONOMER, murF, MetaCyc_GHWT_645_MONOMER, dapA, MetaCyc_GHWT_1820_MONOMER, dapB, dapD, dapE, MetaCyc_GHWT_959_MONOMER, dapF, MetaCyc_GHWT_410_MONOMER, lysA, MetaCyc_GHWT_1905_MONOMER, murE, MetaCyc_GHWT_644_MONOMER, MetaCyc_GHWT_1439_MONOMER

Subsystem: Lysine biosynthesis